Lactobacillus agilis strain UMNLA7 (Tjmoutinho/Lactobacillus): Ascorbate and aldarate metabolism
Organism: Ligilactobacillus agilis
3 reactions and 4 genes.
The model file names no subsystems; reactions are grouped by the subsystem or pathway that their identifiers have in BiGG, VMH, KEGG or MetaCyc, so a group may be only a fragment of its pathway.

1. galactarate hydro-lyase (5-dehydro-4-deoxy-D-glucarate-forming) (rxn03887_c), EC 4.2.1.42
   D-Mucic acid => H2O + 5-Dehydro-4-deoxy-D-glucarate  (cytosol)
   Genes: 1601_._6_._peg_._1047 or 1601_._6_._peg_._2181

2. L-ascorbate 6-phosphate lactonase (rxn07492_c), EC 3.1.1.-
   H2O + L-Ascorbate 6-phosphate => 3-keto-L-gulonate-6-phosphate  (cytosol)
   Genes: 1601_._6_._peg_._1736

3. rxn07493 (rxn07493_c), EC 2.7.7.-, 2.7.7.69
   Phosphate + H+ + GDP-L-galactose <=> GDP + L-Galactose 1-phosphate  (cytosol)
   Genes: 1601_._6_._peg_._351

Genes: 1601_._6_._peg_._1047, 1601_._6_._peg_._2181, 1601_._6_._peg_._1736, 1601_._6_._peg_._351